Thiamine metabolism in an organism or community that the file does not name
Subsystem of bin1.mdl (vicru93/Community-scale-metabolic-modelling-in-AD), a genome-scale metabolic model of an organism or community that the file does not name. It holds 6 reactions and 8 genes.
The model file names no subsystems; reactions are grouped by the subsystem or pathway that their identifiers have in BiGG, VMH, KEGG or MetaCyc, so a group may be only a fragment of its pathway.

reaction | equation | compartment | EC | gene rule | PMID
ATP:4-amino-5-hydroxymethyl-2-methylpyrimidine 5-phosphotransferase | ATP + Toxopyrimidine → ADP + H+ + 4-Amino-5-phosphomethyl-2-methylpyrimidine | cytosol | 2.7.1.49 | Desemzia_incerta.CDS.2009_mRNA and Desemzia_incerta.CDS.2009 | -
ATP:4-amino-2-methyl-5-phosphomethylpyrimidine phosphotransferase | ATP + H+ + 4-Amino-5-phosphomethyl-2-methylpyrimidine → ADP + 4-Amino-2-methyl-5-diphosphomethylpyrimidine | cytosol | 2.7.4.7 | Desemzia_incerta.CDS.2009_mRNA and Desemzia_incerta.CDS.2009 | -
2-methyl-4-amino-5-hydroxymethylpyrimidine-diphosphate:4-methyl-5-(2-phosphoethyl)-thiazole 2-methyl-4-aminopyridine-5-methenyltransferase | 4-Methyl-5--2-phosphoethyl-thiazole + 4-Amino-2-methyl-5-diphosphomethylpyrimidine → PPi + Thiamine phosphate | cytosol | 2.5.1.3 | Desemzia_incerta.CDS.2010 and Desemzia_incerta.CDS.2010_mRNA | -
thiamine-phosphate diphosphorylase | 2 H+ + 4-Amino-2-methyl-5-diphosphomethylpyrimidine + 2-(2-Carboxy-4-methylthiazol-5-yl)ethyl phosphate → CO2 + PPi + Thiamine phosphate | cytosol | 2.5.1.3 | Desemzia_incerta.CDS.2010 and Desemzia_incerta.CDS.2010_mRNA | -
ATP:thiamine diphosphotransferase | ATP + Thiamin → AMP + TPP + H+ | cytosol | 2.7.6.2 | Desemzia_incerta.CDS.263_mRNA and Desemzia_incerta.CDS.263 | -
ATP:4-methyl-5-(2-hydroxyethyl)-thiazole 2-phosphotransferase | ATP + 4-Methyl-5--2-hydroxyethyl-thiazole → ADP + H+ + 4-Methyl-5--2-phosphoethyl-thiazole | cytosol | 2.7.1.50 | Desemzia_incerta.CDS.2008 and Desemzia_incerta.CDS.2008_mRNA | -

Genes: Desemzia_incerta.CDS.2010, Desemzia_incerta.CDS.2010_mRNA, Desemzia_incerta.CDS.2009_mRNA, Desemzia_incerta.CDS.2009, Desemzia_incerta.CDS.263_mRNA, Desemzia_incerta.CDS.263, Desemzia_incerta.CDS.2008, Desemzia_incerta.CDS.2008_mRNA